Amino sugar and nucleotide sugar metabolism in Listeria monocytogenes serotype 4b str. 02-1103
Subsystem of 1196171.3 (emmamglass/PATHGENN), a genome-scale metabolic model of Listeria monocytogenes serotype 4b str. 02-1103. It holds 14 reactions and 20 genes.
The model file names no subsystems; reactions are grouped by the subsystem or pathway that their identifiers have in BiGG, VMH, KEGG or MetaCyc, so a group may be only a fragment of its pathway.
Identifiers like pmuc:ING2E5A_2261 are KEGG genes, often of other species, which seem to stand in for this genome's matching genes.

1. chitobiose N-acetylglucosaminohydrolase, EC 3.2.1.52
   Chitobiose + H2O ⇌ 2 N-Acetyl-beta-D-glucosamine  (cytosol)
   Genes: pmuc:ING2E5A_2261 or aaxa:NCTC10138_00181 or rbar:AWN76_000305 or abra:BN85314460

2. Udp-4-Deoxy-4-Formamido-L-Arabinose:Undecaprenyl-Phosphate 4-Deoxy-4-Formamido-L-Arabinosyltransferase, EC 2.4.2.-, 2.7.8.30
   UDP-L-Ara4FN + H+ + Undecaprenylphosphate ⇌ Undecaprenyl phosphate alpha-L-Ara4FN + UDP  (cytosol)
   Genes: dao:Desac_2864

3. Protein-N(pai)-phosphohistidine:sugar N(pai)-phosphotransferase, EC 2.7.1.69
   N-Acetylmuramate + Protein N-pros-phosphohistidine ⇌ Protein histidine + 2-acetamido-3-O-[(1R)-1-carboxylatoethyl]-2-deoxy-6-O-phosphonato-beta-D-glucopyranose  (cytosol)
   Genes: lmn:LM5578_1099

4. N-Acetylmuramate 6-Phosphate Hydro-Lyase (N-Acetyl-D-Glucosamine 6-Phosphate Forming), EC 4.2.1.126
   2-acetamido-3-O-[(1R)-1-carboxylatoethyl]-2-deoxy-6-O-phosphonato-beta-D-glucopyranose + H2O ⇌ D-Lactate + N-Acetyl-D-glucosamine 6-phosphate  (cytosol)
   Genes: lmf:LMOf2365_1682

5. N-Acetyl-D-glucosamine-6-phosphate amidohydrolase, EC 3.5.1.25
   N-Acetyl-D-glucosamine 6-phosphate + H2O ⇌ Acetate + D-Glucosamine phosphate  (cytosol)
   Genes: lmf:LMOf2365_0976 or lmf:LMOf2365_2141

6. Phosphoglucosamine Mutase, EC 5.4.2.10
   D-Glucosamine phosphate ⇌ D-Glucosamine1-phosphate  (cytosol)
   Genes: lmf:LMOf2365_2151

7. Glucosamine-1-Phosphate N-Acetyltransferase, EC 2.3.1.157
   Acetyl-CoA + D-Glucosamine1-phosphate → CoA + H+ + N-Acetyl-D-glucosamine1-phosphate  (cytosol)
   Genes: lmf:LMOf2365_0209

8. Udp-N-Acetylglucosamine Diphosphorylase, EC 2.7.7.23
   N-Acetyl-D-glucosamine1-phosphate + UTP ⇌ PPi + UDP-N-acetylglucosamine  (cytosol)
   Genes: lmf:LMOf2365_0209

9. UDP-N-acetyl-D-glucosamine 2-epimerase, EC 5.1.3.14
   UDP-N-acetylglucosamine ⇌ UDP-N-acetyl-D-mannosamine  (cytosol)
   Genes: lmf:LMOf2365_2510

10. Phosphoenolpyruvate:Udp-N-Acetyl-D-Glucosamine 1-Carboxyvinyl-Transferase, EC 2.5.1.7
   UDP-N-acetylglucosamine + Phosphoenolpyruvate → UDP-N-acetylglucosamine enolpyruvate + Phosphate  (cytosol)
   Genes: lmf:LMOf2365_2499 or lmf:LMOf2365_2524

11. UDP-N-acetylmuramate:NADP+ oxidoreductase, EC 1.1.1.158, 1.3.1.98
   NADP + UDP-MurNAc ⇌ NADPH + H+ + UDP-N-acetylglucosamine enolpyruvate  (cytosol)
   Genes: lmf:LMOf2365_1439

12. UDP-N-acetylmuramate:NADP+ oxidoreductase, EC 1.1.1.158, 1.3.1.98
   UDP-MurNAc + NAD ⇌ NADH + H+ + UDP-N-acetylglucosamine enolpyruvate  (cytosol)
   Genes: lmf:LMOf2365_1439

13. D-Glucosamine-6-Phosphate Aminohydrolase (Ketol Isomerizing), EC 3.5.99.6
   H2O + D-Glucosamine phosphate ⇌ NH3 + 6-O-phosphonato-beta-D-fructofuranose  (cytosol)
   Genes: lmf:LMOf2365_2328 or bag:Bcoa_0838 or lef:LJPFL01_0970 or lmf:LMOf2365_0977

14. N-Acetyl-D-glucosamine 6-phosphate 2-epimerase, EC 5.1.3.9
   N-Acetyl-D-glucosamine 6-phosphate ⇌ N-Acetylmannosamine 6-phosphate  (cytosol)
   Genes: lmox:AX24_12170